Organism: Bos taurus
Category: Metabolic

## Description
A triglyceride (TG, triacylglycerol, TAG, or triacylglyceride) is an ester derived from glycerol and three fatty acids. Triglycerides are the main constituents of body fat in humans and other animals, as well as vegetable fat. They are also present in the blood to enable the bidirectional transference of adipose fat and blood glucose from the liver, and are a major component of human skin oils (Wikipedia). De novo biosynthesis of triglycerides is also known as the phosphatidic acid pathway, and it is mainly associated with the liver and adipose tissue. All membrane-localized enzymes are coloured dark green in the image. First, dihydroxyacetone phosphate (or glycerone phosphate) from glycolysis is used by the cytosolic enzyme glycerol-3-phosphate dehydrogenase [NAD(+)] to synthesize sn-glycerol 3-phosphate. Second, the mitochondrial outer membrane enzyme glycerol-3-phosphate acyltransferase esterifies an acyl-group to the sn-1 position of sn-glycerol 3-phosphate to form 1-acyl-sn-glycerol 3-phosphate (lysophosphatidic acid or LPA). The next three steps are localized to the endoplasmic reticulum membrane. The enzyme 1-acyl-sn-glycerol-3-phosphate acyltransferase converts LPA into phosphatidic acid (1,2-diacyl-sn-glycerol 3-phosphate) by esterifying an acyl-group to the sn-2 position of the glycerol backbone. Next, magnesium-dependent phosphatidate phosphatase catalyzes the conversion of phosphatidic acid into diacylglycerol. Last, the enzyme diacylglycerol O-acyltransferase synthesizes triacylglycerol from diacylglycerol and a fatty acyl-CoA.

## Reactions and transport
1. NADH + Dihydroxyacetone phosphate + Hydrogen Ion => NAD + Glycerol 3-phosphate; catalysed by Glycerol-3-phosphate dehydrogenase [NAD(+)], cytoplasmic (GPD1)
2. Glycerol 3-phosphate + cis-Vaccenoyl-CoA => Coenzyme A + LPA(18:1(11Z)/0:0); catalysed by Dihydroxyacetone phosphate acyltransferase (GNPAT)
3. Transport: LPA(18:1(11Z)/0:0) [Mitochondrial Outer Membrane] => LPA(18:1(11Z)/0:0) [Endoplasmic Reticulum Membrane]
4. gamma-Linolenoyl-CoA + LPA(18:1(11Z)/0:0) => Coenzyme A + PA(18:1(11Z)/18:3(6Z,9Z,12Z)); catalysed by 1-acyl-sn-glycerol-3-phosphate acyltransferase alpha (AGPAT1)
5. PA(18:1(11Z)/18:3(6Z,9Z,12Z)) + Water => DG(18:1(11Z)/18:3(6Z,9Z,12Z)/0:0) + Phosphate; catalysed by Lipin 1 (LPIN1)
6. Tetracosanoyl-CoA + DG(18:1(11Z)/18:3(6Z,9Z,12Z)/0:0) => Coenzyme A + TG(18:1(11Z)/18:3(6Z,9Z,12Z)/24:0); catalysed by Diacylglycerol O-acyltransferase 1 (DGAT1)

## Linked pathways
Glycolysis via Dihydroxyacetone phosphate

## Proteins
Glycerol-3-phosphate dehydrogenase [NAD(+)], cytoplasmic (GPD1, Q5EA88); Dihydroxyacetone phosphate acyltransferase (GNPAT, A4IF87); Lipin 1 (LPIN1, E1BPE8); Diacylglycerol O-acyltransferase 1 (DGAT1, Q8MK44); 1-acyl-sn-glycerol-3-phosphate acyltransferase alpha (AGPAT1, Q95JH2)

## Metabolites
Coenzyme A; DG(18:1(11Z)/18:3(6Z,9Z,12Z)/0:0); Dihydroxyacetone phosphate; Glycerol 3-phosphate; Hydrogen Ion; LPA(18:1(11Z)/0:0); NAD; NADH; PA(18:1(11Z)/18:3(6Z,9Z,12Z)); Phosphate; TG(18:1(11Z)/18:3(6Z,9Z,12Z)/24:0); Tetracosanoyl-CoA; Water; cis-Vaccenoyl-CoA; gamma-Linolenoyl-CoA

Pathway: De Novo Triacylglycerol Biosynthesis TG(18:1(11Z)/18:3(6Z,9Z,12Z)/24:0) (SMP0074933, PW075949)